One subsystem of Lactobacillus plantarum strain DF (Tjmoutinho/Lactobacillus), a genome-scale metabolic model of Lactiplantibacillus plantarum: 22 reactions and 41 genes.
The model file names no subsystems; reactions are grouped by the subsystem or pathway that their identifiers have in BiGG, VMH, KEGG or MetaCyc, so a group may be only a fragment of its pathway.

- ATP + Oxaloacetate => ADP + CO2 + Phosphoenolpyruvate in the cytosol. ATP:oxaloacetate carboxy-lyase (transphosphorylating;phosphoenolpyruvate-forming) (EC 4.1.1.49), encoded by 1590_._288_._peg_._1330.
- Oxaloacetate + ITP <=> CO2 + Phosphoenolpyruvate + IDP in the cytosol. ITP:oxaloacetate carboxy-lyase (adding ITP; phosphoenolpyruvate-forming) (EC 4.1.1.32), encoded by 1590_._288_._peg_._2841.
- ATP + Pyruvate <=> ADP + Phosphoenolpyruvate + H+ in the cytosol. ATP:pyruvate 2-O-phosphotransferase (EC 2.7.1.40), encoded by 1590_._288_._peg_._2726.
- 2-Phospho-D-glycerate <=> H2O + Phosphoenolpyruvate in the cytosol. 2-phospho-D-glycerate hydro-lyase (phosphoenolpyruvate-forming) (EC 4.2.1.11), encoded by 1590_._288_._peg_._2706 or 1590_._288_._peg_._371.
- H2O + Salicin-6P => beta-D-Glucose 6-phosphate + Saligenin in the cytosol. Salicin 6-phosphate glucohydrolase (EC 3.2.1.86), encoded by (1590_._288_._peg_._1245 or 1590_._288_._peg_._1246 or 1590_._288_._peg_._1249 or 1590_._288_._peg_._1558 or 1590_._288_._peg_._1661 or 1590_._288_._peg_._1865 or 1590_._288_._peg_._1866 or 1590_._288_._peg_._3137 or 1590_._288_._peg_._690) or (1590_._288_._peg_._1245 or 1590_._288_._peg_._1246 or 1590_._288_._peg_._1249 or 1590_._288_._peg_._1558 or 1590_._288_._peg_._1661 or 1590_._288_._peg_._1865 or 1590_._288_._peg_._1866 or 1590_._288_._peg_._3137 or 1590_._288_._peg_._690).
- beta-D-Glucose 6-phosphate <=> D-fructose-6-phosphate in the cytosol. beta-D-Glucose 6-phosphate ketol-isomerase (EC 5.3.1.9), encoded by 1590_._288_._peg_._2093.
- ATP + beta-D-Glucose <=> ADP + H+ + beta-D-Glucose 6-phosphate in the cytosol. ATP:beta-D-glucose 6-phosphotransferase (EC 2.7.1.1, 2.7.1.2), encoded by 1590_._288_._peg_._2804.
- D-glucose-6-phosphate <=> beta-D-Glucose 6-phosphate in the cytosol. alpha-D-Glucose 6-phosphate ketol-isomerase (EC 5.1.3.15, 5.3.1.9), encoded by 1590_._288_._peg_._2093.
- NAD + Phosphate + Glyceraldehyde3-phosphate <=> NADH + H+ + 1,3-Bisphospho-D-glycerate in the cytosol. D-Glyceraldehyde-3-phosphate:NAD+ oxidoreductase(phosphorylating) (EC 1.2.1.12, 1.2.1.59), encoded by 1590_._288_._peg_._374.
- ATP + 3-Phosphoglycerate <=> ADP + 1,3-Bisphospho-D-glycerate in the cytosol. ATP:3-phospho-D-glycerate 1-phosphotransferase (EC 2.7.2.3), encoded by 1590_._288_._peg_._373.
- Oxaloacetate + GTP => CO2 + GDP + Phosphoenolpyruvate in the cytosol. GTP:oxaloacetate carboxy-lyase (adding GTP;phosphoenolpyruvate-forming) (EC 4.1.1.32), encoded by 1590_._288_._peg_._2841.
- NAD + L-Lactate <=> NADH + Pyruvate + H+ in the cytosol. (S)-Lactate:NAD+ oxidoreductase (EC 1.1.1.27), encoded by (1590_._288_._peg_._103 or 1590_._288_._peg_._2338 or 1590_._288_._peg_._3314 or 1590_._288_._peg_._611 or 1590_._288_._peg_._764) or (1590_._288_._peg_._103 or 1590_._288_._peg_._2338 or 1590_._288_._peg_._3314 or 1590_._288_._peg_._611 or 1590_._288_._peg_._764).
- Pyruvate + TPP + H+ => CO2 + 2-Hydroxyethyl-ThPP in the cytosol. pyruvate:thiamin diphosphate acetaldehydetransferase (decarboxylating) (EC 1.2.4.1, 2.2.1.6, 4.1.1.1), encoded by 1590_._288_._peg_._179 or (1590_._288_._peg_._2516 and 1590_._288_._peg_._2517).
- Lipoamide + 2-Hydroxyethyl-ThPP <=> TPP + S-Acetyldihydrolipoamide in the cytosol. 2-(alpha-Hydroxyethyl)thiamine diphosphate:lipoamide (EC 1.2.4.1), encoded by 1590_._288_._peg_._2516 and 1590_._288_._peg_._2517.
- Acetyl-CoA + Dihydrolipoamide <=> CoA + S-Acetyldihydrolipoamide in the cytosol. acetyl-CoA:enzyme N6-(dihydrolipoyl)lysine S-acetyltransferase (EC 2.3.1.12), encoded by 1590_._288_._peg_._2518.
- Glyceraldehyde3-phosphate <=> Glycerone-phosphate in the cytosol. D-glyceraldehyde-3-phosphate aldose-ketose-isomerase (EC 5.3.1.1), encoded by 1590_._288_._peg_._372.
- H2O + Arbutin-6P => Quinol + beta-D-Glucose 6-phosphate in the cytosol. Arbutin 6-phosphate glucohydrolase (EC 3.2.1.86), encoded by (1590_._288_._peg_._1245 or 1590_._288_._peg_._1246 or 1590_._288_._peg_._1249 or 1590_._288_._peg_._1558 or 1590_._288_._peg_._1661 or 1590_._288_._peg_._1865 or 1590_._288_._peg_._1866 or 1590_._288_._peg_._3137 or 1590_._288_._peg_._690) or (1590_._288_._peg_._1245 or 1590_._288_._peg_._1246 or 1590_._288_._peg_._1249 or 1590_._288_._peg_._1558 or 1590_._288_._peg_._1661 or 1590_._288_._peg_._1865 or 1590_._288_._peg_._1866 or 1590_._288_._peg_._3137 or 1590_._288_._peg_._690).
- 2-Phospho-D-glycerate <=> 3-Phosphoglycerate in the cytosol. 2-Phospho-D-glycerate 2,3-phosphomutase (EC 5.4.2.1, 5.4.2.11, 5.4.2.12), encoded by 1590_._288_._peg_._1527 or 1590_._288_._peg_._556.
- NAD + Ethanol <=> NADH + H+ + Acetaldehyde in the cytosol. Ethanol:NAD+ oxidoreductase (EC 1.1.1.1, 1.1.1.71), encoded by (1590_._288_._peg_._1116 or 1590_._288_._peg_._1626 or 1590_._288_._peg_._1785 or 1590_._288_._peg_._2886 or 1590_._288_._peg_._785) or (1590_._288_._peg_._1116 or 1590_._288_._peg_._1626 or 1590_._288_._peg_._1785 or 1590_._288_._peg_._2886 or 1590_._288_._peg_._785).
- H2O + NAD + Acetaldehyde => NADH + Acetate + 2 H+ in the cytosol. Acetaldehyde:NAD+ oxidoreductase (EC 1.2.1.3, 1.2.1.5), encoded by 1590_._288_._peg_._1032.
- Glucose-1-phosphate <=> D-glucose-6-phosphate in the cytosol. alpha-D-Glucose 1-phosphate 1,6-phosphomutase (EC 5.4.2.2, 5.4.2.5), encoded by 1590_._288_._peg_._395 or (1590_._288_._peg_._1018 or 1590_._288_._peg_._1067).
- D-Glucose <=> beta-D-Glucose in the cytosol. D-glucose 1-epimerase (EC 5.1.3.3), encoded by 1590_._288_._peg_._1272 or 1590_._288_._peg_._339.

Genes: 1590_._288_._peg_._1330, 1590_._288_._peg_._2516, 1590_._288_._peg_._2517, 1590_._288_._peg_._2841, 1590_._288_._peg_._2726, 1590_._288_._peg_._1245, 1590_._288_._peg_._1246, 1590_._288_._peg_._1249, 1590_._288_._peg_._1558, 1590_._288_._peg_._1661, 1590_._288_._peg_._1865, 1590_._288_._peg_._1866, 1590_._288_._peg_._3137, 1590_._288_._peg_._690, 1590_._288_._peg_._374, 1590_._288_._peg_._1032, 1590_._288_._peg_._2093, 1590_._288_._peg_._103, 1590_._288_._peg_._2338, 1590_._288_._peg_._3314, 1590_._288_._peg_._611, 1590_._288_._peg_._764, 1590_._288_._peg_._372, 1590_._288_._peg_._2518, 1590_._288_._peg_._2804, 1590_._288_._peg_._373, 1590_._288_._peg_._1527, 1590_._288_._peg_._556, 1590_._288_._peg_._1116, 1590_._288_._peg_._1626, 1590_._288_._peg_._1785, 1590_._288_._peg_._2886, 1590_._288_._peg_._785, 1590_._288_._peg_._179, 1590_._288_._peg_._2706, 1590_._288_._peg_._371, 1590_._288_._peg_._395, 1590_._288_._peg_._1018, 1590_._288_._peg_._1067, 1590_._288_._peg_._1272, 1590_._288_._peg_._339

Subsystem: Glycolysis / Gluconeogenesis